A KEGG organism pathway
Organism: Uruburuella suis (Prokaryotes > Bacteria > Betaproteobacteria > Uruburuella)
Projected from a reference pathway through KEGG orthologs, so not all of it need apply to this organism.

## Reaction sequence 1
1) D-Fructose 6-phosphate => D-Glucosamine 6-phosphate. L-Glutamine + D-Fructose 6-phosphate <=> L-Glutamate + D-Glucosamine 6-phosphate (R00768, EC 2.6.1.16). Catalysed by glutamine---fructose-6-phosphate transaminase (isomerizing): glmS (LVJ78_12295).
2) D-Glucosamine 6-phosphate => alpha-D-Glucosamine 1-phosphate. alpha-D-Glucosamine 1-phosphate <=> D-Glucosamine 6-phosphate (R02060, EC 5.4.2.10). Catalysed by phosphoglucosamine mutase: glmM (LVJ78_08205).
3) alpha-D-Glucosamine 1-phosphate => N-Acetyl-alpha-D-glucosamine 1-phosphate. Acetyl-CoA + alpha-D-Glucosamine 1-phosphate <=> CoA + N-Acetyl-alpha-D-glucosamine 1-phosphate (R05332, EC 2.3.1.157). Catalysed by bifunctional UDP-N-acetylglucosamine pyrophosphorylase / glucosamine-1-phosphate N-acetyltransferase: glmU (LVJ78_12300).
4) N-Acetyl-alpha-D-glucosamine 1-phosphate => UDP-N-acetyl-alpha-D-glucosamine. UTP + N-Acetyl-alpha-D-glucosamine 1-phosphate <=> Diphosphate + UDP-N-acetyl-alpha-D-glucosamine (R00416, EC 2.7.7.23). Catalysed by bifunctional UDP-N-acetylglucosamine pyrophosphorylase / glucosamine-1-phosphate N-acetyltransferase: glmU.
5) UDP-N-acetyl-alpha-D-glucosamine => UDP-N-acetyl-3-(1-carboxyvinyl)-D-glucosamine. Phosphoenolpyruvate + UDP-N-acetyl-alpha-D-glucosamine <=> UDP-N-acetyl-3-(1-carboxyvinyl)-D-glucosamine + Orthophosphate (R00660, EC 2.5.1.7). Catalysed by UDP-N-acetylglucosamine 1-carboxyvinyltransferase: murA (LVJ78_00030).
6) UDP-N-acetyl-3-(1-carboxyvinyl)-D-glucosamine => UDP-N-acetylmuramate. UDP-N-acetylmuramate + NAD+ <=> UDP-N-acetyl-3-(1-carboxyvinyl)-D-glucosamine + NADH + H+ (R03191, EC 1.3.1.98). Catalysed by UDP-N-acetylmuramate dehydrogenase: murB (LVJ78_03945). Alternatively: UDP-N-acetylmuramate + NADP+ <=> UDP-N-acetyl-3-(1-carboxyvinyl)-D-glucosamine + NADPH + H+ (R03192, EC 1.3.1.98). Catalysed by UDP-N-acetylmuramate dehydrogenase: murB.

## Reaction sequence 2
1) Sedoheptulose 7-phosphate <=> D-glycero-beta-D-manno-Heptose 7-phosphate (R05645, EC 5.3.1.28). Catalysed by D-sedoheptulose 7-phosphate isomerase: LVJ78_10130.
2) D-glycero-beta-D-manno-Heptose 7-phosphate => D-glycero-beta-D-manno-Heptose 1,7-bisphosphate. ATP + D-glycero-beta-D-manno-Heptose 7-phosphate <=> ADP + D-glycero-beta-D-manno-Heptose 1,7-bisphosphate (R05646, EC 2.7.1.167). Catalysed by D-glycero-beta-D-manno-heptose-7-phosphate kinase: rfaE1 (LVJ78_03710).
3) D-glycero-beta-D-manno-Heptose 1,7-bisphosphate => D-glycero-beta-D-manno-Heptose 1-phosphate. D-glycero-beta-D-manno-Heptose 1,7-bisphosphate + H2O <=> D-glycero-beta-D-manno-Heptose 1-phosphate + Orthophosphate (R05647, EC 3.1.3.82). Catalysed by D-glycero-D-manno-heptose 1,7-bisphosphate phosphatase: gmhB (LVJ78_03085).
4) D-glycero-beta-D-manno-Heptose 1-phosphate => ADP-D-glycero-beta-D-manno-heptose. ATP + D-glycero-beta-D-manno-Heptose 1-phosphate <=> Diphosphate + ADP-D-glycero-beta-D-manno-heptose (R05644, EC 2.7.7.70). Catalysed by D-glycero-beta-D-manno-heptose 1-phosphate adenylyltransferase: LVJ78_01730.
5) ADP-D-glycero-beta-D-manno-heptose <=> ADP-L-glycero-beta-D-manno-heptose (R05176, EC 5.1.3.20). Catalysed by ADP-L-glycero-D-manno-heptose 6-epimerase: rfaD (LVJ78_03715).

## Reaction sequence 3
1) D-Ribulose 5-phosphate => D-Arabinose 5-phosphate. D-Arabinose 5-phosphate <=> D-Ribulose 5-phosphate (R01530, EC 5.3.1.13). Catalysed by arabinose-5-phosphate isomerase: LVJ78_10630.
2) D-Arabinose 5-phosphate => 3-Deoxy-D-manno-octulosonate 8-phosphate. 3-Deoxy-D-manno-octulosonate 8-phosphate + Orthophosphate <=> Phosphoenolpyruvate + D-Arabinose 5-phosphate + H2O (R03254, EC 2.5.1.55). Catalysed by 2-dehydro-3-deoxyphosphooctonate aldolase (KDO 8-P synthase): kdsA (LVJ78_11815).
3) 3-Deoxy-D-manno-octulosonate 8-phosphate => 3-Deoxy-D-manno-octulosonate. 3-Deoxy-D-manno-octulosonate 8-phosphate + H2O <=> 3-Deoxy-D-manno-octulosonate + Orthophosphate (R03350, EC 3.1.3.45). Catalysed by 3-deoxy-D-manno-octulosonate 8-phosphate phosphatase (KDO 8-P phosphatase): LVJ78_10625.
4) 3-Deoxy-D-manno-octulosonate => CMP-3-deoxy-D-manno-octulosonate. CTP + 3-Deoxy-D-manno-octulosonate <=> Diphosphate + CMP-3-deoxy-D-manno-octulosonate (R03351, EC 2.7.7.38). Catalysed by 3-deoxy-manno-octulosonate cytidylyltransferase (CMP-KDO synthetase): kdsB (LVJ78_07425).

## Reaction sequence 4
1) D-Glucose 1-phosphate => dTDP-glucose. dTTP + D-Glucose 1-phosphate <=> Diphosphate + dTDP-glucose (R02328, EC 2.7.7.24). Catalysed by glucose-1-phosphate thymidylyltransferase: rfbA (LVJ78_03100).
2) dTDP-glucose => dTDP-4-oxo-6-deoxy-D-glucose. dTDP-glucose <=> dTDP-4-oxo-6-deoxy-D-glucose + H2O (R06513, EC 4.2.1.46). Catalysed by dTDP-glucose 4,6-dehydratase: rffG (LVJ78_03105).
3) dTDP-4-oxo-6-deoxy-D-glucose <=> dTDP-4-dehydro-beta-L-rhamnose (R06514, EC 5.1.3.13). Catalysed by dTDP-4-dehydrorhamnose 3,5-epimerase: rfbC (LVJ78_03095).
4) dTDP-4-dehydro-beta-L-rhamnose => dTDP-L-rhamnose. dTDP-L-rhamnose + NADP+ <=> dTDP-4-dehydro-beta-L-rhamnose + NADPH + H+ (R02777, EC 1.1.1.133). Catalysed by dTDP-4-dehydrorhamnose reductase: rfbD (LVJ78_03480).

## Reaction sequence 5
1) 1,6-Anhydro-N-acetyl-beta-muramate => N-Acetylmuramic acid 6-phosphate. ATP + 1,6-Anhydro-N-acetyl-beta-muramate + H2O <=> ADP + N-Acetylmuramic acid 6-phosphate (R12755, EC 2.7.1.170). Catalysed by anhydro-N-acetylmuramic acid kinase: LVJ78_02835.
2) N-Acetylmuramic acid 6-phosphate => N-Acetylmuramate. N-Acetylmuramic acid 6-phosphate + H2O <=> N-Acetylmuramate + Orthophosphate (R11785, EC 3.1.3.105). Catalysed by N-acetyl-D-muramate 6-phosphate phosphatase: LVJ78_07535.
3) N-Acetylmuramate => N-Acetylmuramic acid alpha-1-phosphate. N-Acetylmuramate + ATP <=> N-Acetylmuramic acid alpha-1-phosphate + ADP (R11024, EC 2.7.1.221). Catalysed by N-acetylmuramate 1-kinase: LVJ78_00780.
4) N-Acetylmuramic acid alpha-1-phosphate => UDP-N-acetylmuramate. N-Acetylmuramic acid alpha-1-phosphate + UTP <=> UDP-N-acetylmuramate + Diphosphate (R11025, EC 2.7.7.99). Catalysed by N-acetyl-alpha-D-muramate 1-phosphate uridylyltransferase: LVJ78_00765.

## Reaction sequence 6
1) alpha-D-Glucose => alpha-D-Glucose 6-phosphate. ATP + alpha-D-Glucose <=> ADP + alpha-D-Glucose 6-phosphate (R01786, EC 2.7.1.2). Catalysed by glucokinase: LVJ78_02795.
2) alpha-D-Glucose 6-phosphate => D-Glucose 1-phosphate. D-Glucose 1-phosphate <=> alpha-D-Glucose 6-phosphate (R00959, EC 5.4.2.2). Catalysed by phosphomannomutase / phosphoglucomutase: LVJ78_09040.
3) D-Glucose 1-phosphate => UDP-glucose. UTP + D-Glucose 1-phosphate <=> Diphosphate + UDP-glucose (R00289, EC 2.7.7.9). Catalysed by UTP--glucose-1-phosphate uridylyltransferase: galU (LVJ78_02740).

## Reaction sequence 7 (genes listed for only part of it)
1) Sedoheptulose 7-phosphate <=> D-glycero-alpha-D-manno-Heptose 7-phosphate (R09769, EC 5.3.1.28). Catalysed by D-sedoheptulose 7-phosphate isomerase: LVJ78_10130.
2) D-glycero-alpha-D-manno-Heptose 7-phosphate => D-glycero-alpha-D-manno-Heptose 1,7-bisphosphate. Reaction R09770. No gene is listed for this step.
3) D-glycero-alpha-D-manno-Heptose 1,7-bisphosphate => D-glycero-alpha-D-manno-Heptose 1-phosphate. D-glycero-alpha-D-manno-Heptose 1,7-bisphosphate + H2O <=> D-glycero-alpha-D-manno-Heptose 1-phosphate + Orthophosphate (R09771, EC 3.1.3.83). Catalysed by D-glycero-D-manno-heptose 1,7-bisphosphate phosphatase: gmhB.
4) D-glycero-alpha-D-manno-Heptose 1-phosphate => GDP-D-glycero-alpha-D-manno-heptose. Reaction R09772. No gene is listed for this step.

## Further reactions
UDP-N-acetyl-alpha-D-glucosamine => UDP-2-acetamido-4-dehydro-2,6-dideoxyglucose. UDP-N-acetyl-alpha-D-glucosamine <=> UDP-2-acetamido-4-dehydro-2,6-dideoxyglucose + H2O (R10266, EC 4.2.1.135). Catalysed by UDP-N-acetylglucosamine 4,6-dehydratase: LVJ78_01840.
CDP-4-dehydro-6-deoxy-D-glucose => CDP-4-dehydro-3,6-dideoxy-D-glucose. CDP-4-dehydro-3,6-dideoxy-D-glucose + NAD+ + H2O <=> CDP-4-dehydro-6-deoxy-D-glucose + NADH + H+ (R03391, EC 1.17.1.1). Catalysed by CDP-4-dehydro-6-deoxyglucose reductase, E3: LVJ78_05005.
CDP-4-dehydro-6-deoxy-D-glucose => CDP-4-dehydro-3,6-dideoxy-D-glucose. CDP-4-dehydro-3,6-dideoxy-D-glucose + NADP+ + H2O <=> CDP-4-dehydro-6-deoxy-D-glucose + NADPH + H+ (R03392, EC 1.17.1.1). Catalysed by CDP-4-dehydro-6-deoxyglucose reductase, E3: LVJ78_05005.
UDP-N-acetyl-alpha-D-glucosamine => UDP-N-acetyl-2-amino-2-deoxy-D-glucuronate. UDP-N-acetyl-alpha-D-glucosamine + 2 NAD+ + H2O <=> UDP-N-acetyl-2-amino-2-deoxy-D-glucuronate + 2 NADH + 2 H+ (R00421, EC 1.1.1.136). Catalysed by UDP-N-acetyl-D-glucosamine dehydrogenase: LVJ78_01885.
D-Mannose 6-phosphate <=> D-Mannose 1-phosphate (R01818, EC 5.4.2.8). Catalysed by phosphomannomutase / phosphoglucomutase: LVJ78_09040.
UDP-glucose => UDP-glucuronate. UDP-glucose + H2O + 2 NAD+ <=> UDP-glucuronate + 2 NADH + 2 H+ (R00286, EC 1.1.1.22). Catalysed by UDPglucose 6-dehydrogenase: LVJ78_11805.
UDP-2-acetamido-4-amino-2,4,6-trideoxy-alpha-D-glucose => UDP-N,N'-diacetylbacillosamine. UDP-2-acetamido-4-amino-2,4,6-trideoxy-alpha-D-glucose + Acetyl-CoA <=> UDP-N,N'-diacetylbacillosamine + CoA (R10099, EC 2.3.1.203). Catalysed by UDP-N-acetylbacillosamine N-acetyltransferase: LVJ78_05080.
UDP-glucose <=> UDP-alpha-D-galactose (R00291, EC 5.1.3.2). Catalysed by UDP-glucose 4-epimerase: galE (LVJ78_11820).
D-Glucose 1-phosphate => ADP-glucose. ATP + D-Glucose 1-phosphate <=> Diphosphate + ADP-glucose (R00948, EC 2.7.7.27). Catalysed by glucose-1-phosphate adenylyltransferase: glgC (LVJ78_04575).
alpha-D-Glucose 6-phosphate <=> D-Fructose 6-phosphate (R13199, EC 5.3.1.9). Catalysed by glucose-6-phosphate isomerase: pgi (LVJ78_00820), pgi (LVJ78_02805).
N-Acetyl-D-glucosamine => N-Acetyl-alpha-D-glucosamine 1-phosphate. N-Acetyl-D-glucosamine + ATP <=> N-Acetyl-alpha-D-glucosamine 1-phosphate + ADP (R08968, EC 2.7.1.162, 2.7.1.-). Catalysed by N-acetylmuramate 1-kinase: LVJ78_00780.
D-Fructose => D-Fructose 6-phosphate. ATP + D-Fructose <=> ADP + D-Fructose 6-phosphate (R00760, EC 2.7.1.4). Catalysed by fructokinase: LVJ78_02515.

The pathway described above: Biosynthesis of nucleotide sugars - Uruburuella suis
KEGG pathway usu01250
Class: Pathway map

## Modules complete in this genome
CMP-KDO biosynthesis, ribulose-5P => CMP-KDO (M00063)
ADP-LDmanHep biosynthesis, sedoheptulose-7P => ADP-LDmanHep (M00064)
UDP-Glc biosynthesis, Glc => UDP-Glc (M00549)
dTDP-L-Rha biosynthesis, Glc-1P => dTDP-L-Rha (M00793)
UDP-GlcNAc biosynthesis, prokaryotes, Fru-6P => UDP-GlcNAc (M00909)
UDP-MurNAc biosynthesis, Fru-6P => UDP-MurNAc (M00995)
UDP-MurNAc biosynthesis, anhMurNAc => UDP-MurNAc (M00996)
